Glycolysis / Gluconeogenesis in Klebsiella pneumoniae (strain 342)
Subsystem of Path2Models BMID000000141308, a genome-scale metabolic model of Klebsiella pneumoniae (strain 342). It holds 47 reactions and 133 genes.
The model assigns no subsystems; reactions are grouped by the KEGG pathway of their KEGG reaction, so a group may be only a fragment of its pathway. Arrows are two-way because the pipeline did not curate directions.

1. D-fructose-1,6-bisphosphate D-glyceraldehyde-3-phosphate-lyase (glycerone-phosphate-forming) (MNXR2184_i), EC 4.1.2.13
   D-fructofuranose 1,6-bisphosphate(4-) <=> D-glyceraldehyde 3-phosphate + glycerone phosphate  (intracellular)
   Genes: KPK_0745 or KPK_1620 or KPK_4337 or KPK_5486 or MetaCyc_GI0B_609_MONOMER or MetaCyc_GI0B_1501_MONOMER or MetaCyc_GI0B_2785_MONOMER or MetaCyc_GI0B_2805_MONOMER or MetaCyc_GI0B_4338_MONOMER or MetaCyc_GI0B_5487_MONOMER or MetaCyc_GI0B_745_MONOMER or MetaCyc_GI0B_1621_MONOMER

2. D-glyceraldehyde-3-phosphate:NAD+ oxidoreductase (phosphorylating) (MNXR2549_i), EC 1.2.1.12, 1.2.1.13, 1.2.1.59
   H(+) + NADH(2-) + 3-phosphonato-D-glyceroyl phosphate(4-) <=> D-glyceraldehyde 3-phosphate + NAD(+) + phosphate  (intracellular)
   Genes: KPK_2662 or KPK_2958 or KPK_3247 or MetaCyc_GI0B_2959_MONOMER or MetaCyc_GI0B_3248_MONOMER

3. D-glyceraldehyde-3-phosphate aldose-ketose-isomerase (MNXR5115_i), EC 5.3.1.1
   glycerone phosphate <=> D-glyceraldehyde 3-phosphate  (intracellular)
   Genes: KPK_0091 or KPK_3433 or MetaCyc_GI0B_91_MONOMER or MetaCyc_GI0B_3434_MONOMER

4. D-glyceraldehyde-3-phosphate:NADP+ oxidoreductase (phosphorylating) (MNXR2550_i), EC 1.2.1.13, 1.2.1.59
   H(+) + 3-phosphonato-D-glyceroyl phosphate(4-) + NADPH <=> NADP(+) + D-glyceraldehyde 3-phosphate + phosphate  (intracellular)
   Genes: KPK_2662 or KPK_2958 or KPK_3247

5. Acetaldehyde:NADP+ oxidoreductase (MNXR658_i), EC 1.2.1.3, 1.2.1.4, 1.2.1.5
   H2O + NADP(+) + acetaldehyde <=> 2 H(+) + acetate + NADPH  (intracellular)
   Genes: KPK_1140

6. Acetaldehyde:NAD+ oxidoreductase (MNXR657_i), EC 1.17.1.4, 1.2.1.18, 1.2.1.19, 1.2.1.21, 1.2.1.22, 1.2.1.24, 1.2.1.28, 1.2.1.3, 1.2.1.31, 1.2.1.32, 1.2.1.36, 1.2.1.39, 1.2.1.41, 1.2.1.46, 1.2.1.47, 1.2.1.48, 1.2.1.5, 1.2.1.69, 1.2.1.8, 1.5.1.12
   H2O + acetaldehyde + NAD(+) <=> 2 H(+) + NADH(2-) + acetate  (intracellular)
   Genes: KPK_1140 or MetaCyc_GI0B_1141_MONOMER or MetaCyc_GI0B_3002_MONOMER or MetaCyc_GI0B_4851_MONOMER

7. Acetate:CoA ligase (AMP-forming) (MNXR453_i), EC 6.2.1.1
   diphosphate(3-) + AMP + acetyl-CoA(4-) <=> CoA + acetate + ATP  (intracellular)
   Genes: KPK_5191 or MetaCyc_GI0B_5192_MONOMER

8. Acetate:CoA ligase (ADP-forming) (MNXR9724_i), EC 6.2.1.13
   CoA + acetate + ATP <=> acetyl-CoA(4-) + ADP + phosphate  (intracellular)
   Genes: KPK_5191 or MetaCyc_GI0B_1215_MONOMER

9. acetyl-CoA:enzyme N6-(dihydrolipoyl)lysine S-acetyltransferase (MNXR15075_i), EC 2.3.1.12
   dihydrolipoylprotein + acetyl-CoA(4-) <=> CoA + [Dihydrolipoyllysine-residue acetyltransferase] S-acetyldihydrolipoyllysine  (intracellular)
   Genes: KPK_4462 or KPK_4620 or KPK_4460 or KPK_4461 or KPK_4463 or KPK_4619 or KPK_4621

10. R03270 (MNXR59470_i), EC 1.2.4.1
   H(+) + [Dihydrolipoyllysine-residue acetyltransferase] S-acetyldihydrolipoyllysine + Thiamine diphosphate <=> 2-Hydroxyethyl-ThPP + Enzyme N6-(lipoyl)lysine  (intracellular)
   Genes: KPK_4460 or KPK_4461 or KPK_4621 or KPK_4462 or KPK_4463 or KPK_4619 or KPK_4620

11. pyruvate:thiamin diphosphate acetaldehydetransferase (decarboxylating) (MNXR59103_i), EC 1.2.4.1, 2.2.1.6, 4.1.1.1
   H(+) + H(+) + pyruvate + Thiamine diphosphate <=> CO(2) + 2-Hydroxyethyl-ThPP  (intracellular)
   Genes: KPK_4460 or KPK_4461 or KPK_4621 or KPK_0026 or KPK_0027 or KPK_1037 or KPK_2270 or KPK_4658 or KPK_4659 or KPK_5412 or KPK_5413 or KPK_4462 or KPK_4463 or KPK_4619 or KPK_4620 or MetaCyc_GI0B_3659_MONOMER or MetaCyc_GI0B_4622_MONOMER

12. ATP:oxaloacetate carboxy-lyase (transphosphorylating;phosphoenolpyruvate-forming) (MNXR4383_i), EC 4.1.1.49
   CO(2) + ADP + phosphoenolpyruvate <=> ATP + oxaloacetate  (intracellular)
   Genes: KPK_0343 or KPK_2024 or KPK_5436 or MetaCyc_GI0B_2025_MONOMER or MetaCyc_GI0B_343_MONOMER

13. GTP:oxaloacetate carboxy-lyase (adding GTP;phosphoenolpyruvate-forming) (MNXR55831_i), EC 4.1.1.32
   H(+) + oxaloacetate + GTP <=> CO(2) + GDP(2-) + phosphoenolpyruvate  (intracellular)
   Genes: KPK_0343 or KPK_2024 or KPK_5436 or MetaCyc_GI0B_2025_MONOMER

14. pyruvate:ferredoxin 2-oxidoreductase (CoA-acetylating) (MNXR56605_i), EC 1.2.7.-, 1.2.7.1
   H(+) + CO(2) + reduced ferredoxin + acetyl-CoA(4-) <=> CoA + oxidized ferredoxin + pyruvate  (intracellular)
   Genes: KPK_2017 or KPK_3553 or KPK_3628 or KPK_3709 or KPK_4460 or KPK_4461 or KPK_4462 or KPK_4463 or KPK_4619 or KPK_4620 or KPK_4621 or KPK_4883 or KPK_1715 or KPK_3026 or MetaCyc_GI0B_1716_MONOMER

15. (S)-Lactate:NAD+ oxidoreductase (MNXR3215_i), EC 1.1.1.27
   H(+) + NADH(2-) + pyruvate <=> (S)-lactate + NAD(+)  (intracellular)
   Genes: KPK_2747 or KPK_0146 or MetaCyc_GI0B_2179_MONOMER or MetaCyc_GI0B_4821_MONOMER or MetaCyc_GI0B_2748_MONOMER

16. ethanol:NAD+ oxidoreductase (MNXR648_i), EC 1.1.1.1, 1.1.1.6, 1.1.1.71, 1.1.1.78
   H(+) + NADH(2-) + acetaldehyde <=> ethanol + NAD(+)  (intracellular)
   Genes: KPK_2109 or KPK_2397 or KPK_2503 or KPK_5475 or KPK_1350 or MetaCyc_GI0B_2110_MONOMER or MetaCyc_GI0B_2398_MONOMER

17. Ethanol:NADP+ oxidoreductase (MNXR649_i), EC 1.1.1.1, 1.1.1.184, 1.1.1.191, 1.1.1.2, 1.1.1.21, 1.1.1.215, 1.1.1.263, 1.1.1.265, 1.1.1.283, 1.1.1.71, 1.1.1.72, 1.1.1.79, 1.1.1.91
   H(+) + NADPH + acetaldehyde <=> ethanol + NADP(+)  (intracellular)
   Genes: KPK_1350 or KPK_2109 or KPK_2397 or KPK_2503 or KPK_5475

18. ethanol:cytochrome c oxidoreductase (MNXR59803_i), EC 1.1.2.8
   2 H(+) + 2 ferrocytochrome c + acetaldehyde <=> 2 ferricytochrome c + ethanol  (intracellular)
   Genes: KPK_1350 or KPK_2109 or KPK_2397 or KPK_2503 or KPK_5475

19. ethanol:cytochrome c oxidoreductase (MNXR61040_i), EC 1.1.2.7
   2 H(+) + 2 a reduced cytochrome cL + acetaldehyde <=> ethanol + 2 Cytochrome cL  (intracellular)
   Genes: KPK_1350 or KPK_2109 or KPK_2397 or KPK_2503 or KPK_5475

20. enzyme N6-(dihydrolipoyl)lysine:NAD+ oxidoreductase (MNXR60456_i), EC 1.8.1.4
   H(+) + NADH(2-) + Enzyme N6-(lipoyl)lysine <=> dihydrolipoylprotein + NAD(+)  (intracellular)
   Genes: KPK_4463 or KPK_4619 or KPK_3837 or KPK_3838 or KPK_4460 or KPK_4461 or KPK_4462 or KPK_4620 or KPK_4621

21. ATP:pyruvate 2-O-phosphotransferase (MNXR4545_i), EC 2.7.1.40
   pyruvate + ATP <=> H(+) + ADP + phosphoenolpyruvate  (intracellular)
   Genes: KPK_1919 or KPK_2188 or KPK_1271 or KPK_2159 or MetaCyc_GI0B_1920_MONOMER or MetaCyc_GI0B_2189_MONOMER

22. 2-phospho-D-glycerate hydro-lyase (phosphoenolpyruvate-forming) (MNXR1898_i), EC 4.2.1.11
   H2O + phosphoenolpyruvate <=> 2-phospho-D-glycerate  (intracellular)
   Genes: KPK_0999 or MetaCyc_GI0B_1000_MONOMER

23. 2-Phospho-D-glycerate 2,3-phosphomutase (MNXR4195_i), EC 5.4.2.1, 5.4.2.4
   3-phospho-D-glycerate <=> 2-phospho-D-glycerate  (intracellular)
   Genes: KPK_0139 or KPK_3810 or KPK_4763 or MetaCyc_GI0B_2678_MONOMER or MetaCyc_GI0B_4765_MONOMER or MetaCyc_GI0B_139_MONOMER or MetaCyc_GI0B_3811_MONOMER

24. ITP:oxaloacetate carboxy-lyase (adding ITP; phosphoenolpyruvate-forming) (MNXR57656_i), EC 4.1.1.32, 4.1.1.49
   H(+) + CO(2) + phosphoenolpyruvate + IDP <=> ITP(3-) + oxaloacetate  (intracellular)
   Genes: KPK_0343 or KPK_2024 or KPK_5436

25. ATP:D-fructose-6-phosphate 1-phosphotransferase (MNXR39694_i), EC 2.7.1.11
   H(+) + D-fructofuranose 1,6-bisphosphate(4-) + ADP <=> ATP + beta-D-fructofuranose 6-phosphate(2-)  (intracellular)
   Genes: KPK_5456 or KPK_5489 or KPK_0095 or KPK_5039 or MetaCyc_GI0B_5490_MONOMER or MetaCyc_GI0B_5457_MONOMER

26. D-Fructose-1,6-bisphosphate 1-phosphohydrolase (MNXR39683_i), EC 3.1.3.11
   H2O + D-fructofuranose 1,6-bisphosphate(4-) <=> beta-D-fructofuranose 6-phosphate(2-) + phosphate  (intracellular)
   Genes: KPK_0095 or KPK_5039 or KPK_5456 or KPK_5489 or MetaCyc_GI0B_95_MONOMER or MetaCyc_GI0B_3800_MONOMER or MetaCyc_GI0B_5040_MONOMER

27. alpha-D-Glucose 6-phosphate ketol-isomerase (MNXR35757_i), EC 5.3.1.9
   beta-D-fructofuranose 6-phosphate(2-) <=> alpha-D-glucose 6-phosphate(2-)  (intracellular)
   Genes: KPK_5259 or MetaCyc_GI0B_5260_MONOMER

28. Protein-N(pai)-phosphohistidine:sugar N(pai)-phosphotransferase (MNXR15133_i), EC 2.7.1.69
   2 H(+) + alpha-D-glucose 6-phosphate(2-) + Protein histidine <=> D-glucopyranose + Protein N(pi)-phospho-L-histidine  (intracellular)
   Genes: KPK_1374 or KPK_2947 or KPK_3457 or KPK_4248

29. Protein-N(pai)-phosphohistidine:sugar N(pai)-phosphotransferase (MNXR15929_i), EC 2.7.1.69
   2 H(+) + arbutin 6-phosphate + Protein histidine <=> hydroquinone O-beta-D-glucopyranoside + Protein N(pi)-phospho-L-histidine  (intracellular)
   Genes: KPK_0014 or KPK_1071 or KPK_1374 or KPK_2683

30. Protein-N(pai)-phosphohistidine:sugar N(pai)-phosphotransferase (MNXR59641_i), EC 2.7.1.69
   2 H(+) + salicin-6-phosphate + Protein histidine <=> salicin + Protein N(pi)-phospho-L-histidine  (intracellular)
   Genes: KPK_1071 or KPK_1374

31. alpha-D-Glucose 1-phosphate 1,6-phosphomutase (MNXR34277_i), EC 5.4.2.10, 5.4.2.2, 5.4.2.5, 5.4.2.6, 5.4.2.8
   alpha-D-glucose 6-phosphate(2-) <=> alpha-D-glucose 1-phosphate(2-)  (intracellular)
   Genes: KPK_3859 or MetaCyc_GI0B_3860_MONOMER

32. alpha-D-glucose-1-phosphate phosphohydrolase (MNXR35543_i), EC 3.1.3.10
   H2O + alpha-D-glucose 1-phosphate(2-) <=> phosphate + alpha-D-glucose  (intracellular)
   Genes: KPK_3533

33. D-glucose 1-epimerase (MNXR6549_i), EC 5.1.3.3
   beta-D-glucose <=> alpha-D-glucose  (intracellular)
   Genes: KPK_3809 or MetaCyc_GI0B_3249_MONOMER or MetaCyc_GI0B_3810_MONOMER

34. ATP:alpha-D-glucose 6-phosphotransferase (MNXR14890_i), EC 2.7.1.1, 2.7.1.2
   H(+) + alpha-D-glucose 6-phosphate(2-) + ADP <=> ATP + alpha-D-glucose  (intracellular)
   Genes: KPK_1401

35. alpha-D-Glucose 6-phosphate phosphohydrolase (MNXR14892_i), EC 3.1.3.9
   H2O + alpha-D-glucose 6-phosphate(2-) <=> phosphate + alpha-D-glucose  (intracellular)
   Genes: KPK_1401

36. Polyphosphate:D-glucose 6-phosphotransferase (MNXR14977_i), EC 2.7.1.63
   an oligophosphate + alpha-D-glucose <=> an oligophosphate + alpha-D-glucose 6-phosphate(2-)  (intracellular)
   Genes: KPK_1401

37. Polyphosphate:D-glucose 6-phosphotransferase (MNXR14975_i), EC 2.7.1.63
   beta-D-glucose + an oligophosphate <=> an oligophosphate + beta-D-glucose 6-phosphate(2-)  (intracellular)
   Genes: KPK_1401

38. D-glucose-6-phosphate aldose-ketose-isomerase (MNXR31472_i), EC 5.3.1.9
   beta-D-fructofuranose 6-phosphate(2-) <=> beta-D-glucose 6-phosphate(2-)  (intracellular)
   Genes: KPK_5259 or MetaCyc_GI0B_5260_MONOMER

39. ATP:beta-D-glucose 6-phosphotransferase (MNXR5673_i), EC 2.7.1.1, 2.7.1.2
   H(+) + beta-D-glucose 6-phosphate(2-) + ADP <=> beta-D-glucose + ATP  (intracellular)
   Genes: KPK_1401 or MetaCyc_GI0B_1402_MONOMER

40. ADP:D-glucose 6-phosphotransferase (MNXR18585_i), EC 2.7.1.147
   H(+) + AMP + beta-D-glucose 6-phosphate(2-) <=> beta-D-glucose + ADP  (intracellular)
   Genes: KPK_1401

41. alpha-D-Glucose 6-phosphate ketol-isomerase (MNXR6501_i), EC 5.1.3.15, 5.3.1.9
   alpha-D-glucose 6-phosphate(2-) <=> beta-D-glucose 6-phosphate(2-)  (intracellular)
   Genes: KPK_5259 or KPK_3248

42. Arbutin 6-phosphate glucohydrolase (MNXR15930_i), EC 3.2.1.86
   H2O + arbutin 6-phosphate <=> hydroquinone + beta-D-glucose 6-phosphate(2-)  (intracellular)
   Genes: KPK_0080 or KPK_0768 or KPK_1053 or KPK_1070 or KPK_1313 or KPK_1591 or KPK_2387 or KPK_2587 or KPK_3207 or KPK_3720 or KPK_A0131 or MetaCyc_GI0B_1314_MONOMER or MetaCyc_GI0B_768_MONOMER or MetaCyc_GI0B_1071_MONOMER or MetaCyc_GI0B_1592_MONOMER or MetaCyc_GI0B_2388_MONOMER or MetaCyc_GI0B_3208_MONOMER

43. Salicin 6-phosphate glucohydrolase (MNXR54928_i), EC 3.2.1.86
   H2O + salicin-6-phosphate <=> salicyl alcohol + beta-D-glucose 6-phosphate(2-)  (intracellular)
   Genes: KPK_0080 or KPK_0768 or KPK_1053 or KPK_1070 or KPK_1313 or KPK_1591 or KPK_2387 or KPK_2587 or KPK_3207 or KPK_3720 or KPK_A0131 or MetaCyc_GI0B_1314_MONOMER or MetaCyc_GI0B_768_MONOMER or MetaCyc_GI0B_1071_MONOMER or MetaCyc_GI0B_1592_MONOMER or MetaCyc_GI0B_2388_MONOMER or MetaCyc_GI0B_3208_MONOMER

44. ADP:D-glucose 6-phosphotransferase (MNXR18584_i), EC 2.7.1.147
   H(+) + AMP + alpha-D-glucose 6-phosphate(2-) <=> ADP + alpha-D-glucose  (intracellular)
   Genes: KPK_1401

45. D-Glucose-1-phosphate:D-glucose-1-phosphate 6-phosphotransferase (MNXR35545_i), EC 2.7.1.41
   alpha-D-glucose 1,6-bisphosphate(4-) + alpha-D-glucose <=> 2 alpha-D-glucose 1-phosphate(2-)  (intracellular)
   Genes: KPK_3533

46. ADP:D-fructose-6-phosphate 1-phosphotransferase (MNXR39702_i), EC 2.7.1.146
   H(+) + AMP + D-fructofuranose 1,6-bisphosphate(4-) <=> ADP + beta-D-fructofuranose 6-phosphate(2-)  (intracellular)
   Genes: KPK_0095 or KPK_5039 or KPK_5456 or KPK_5489

47. ATP:3-phospho-D-glycerate 1-phosphotransferase (MNXR4189_i), EC 2.7.2.3
   3-phosphonato-D-glyceroyl phosphate(4-) + ADP <=> 3-phospho-D-glycerate + ATP  (intracellular)
   Genes: KPK_0744 or MetaCyc_GI0B_744_MONOMER